AGORA 1.03 Porphyromonas asaccharolytica DSM 20707, a genome-scale metabolic model of Porphyromonas asaccharolytica DSM 20707: subsystems with one or two reactions

1. 2-Dehydro-3-deoxy-L-arabinonate hydro-lyase
   2-Dehydro-3-deoxy-L-pentonate → 2,5-Dioxopentanoate + H2O  (cytosol)
   Genes: g.3543.peg.1252
2. galactarate dehydratase, EC 4.2.1.42
   D-Galactarate → 5-Dehydro-4-deoxy-D-glucarate + H2O  (cytosol)
   Genes: g.3543.peg.501
Subsystem: Ascorbate and aldarate metabolism

1. 4-Nitrophenyl phosphate phosphohydrolase
   4-nitrophenyl phosphate(2-) + H2O → H+ + phosphate + 4-Hydroxynitrobenzene, p-Nitrophenol  (cytosol)
   Genes: g.3543.peg.377
Subsystem: Aminobenzoate degradation

1. Aminobutyraldehyde Dehydrogenase, EC 1.2.1.-, 1.2.1.19, 1.2.1.3
   4-Aminobutanal + H2O + NAD+ → 4-Aminobutanoate + 2 H+ + NADH  (cytosol)
   Genes: g.3543.peg.466
2. Aspartate 1-Decarboxylase, EC 4.1.1.11, 4.1.1.15
   L-aspartate(1-) + H+ → beta-alanine + CO2  (cytosol)
   Genes: 879243.3.peg.180
Subsystem: beta-Alanine metabolism

1. Citramalate lyase
   (S)-Citramalate → acetate + pyruvate  (cytosol)
Subsystem: C5-Branched dibasic acid metabolism

1. NG,NG-Dimethyl-L-arginine dimethylamidohydrolase
   NG,NG-Dimethyl-L-arginine + H2O ⇌ L-citrulline + Dimethylamine  (cytosol)
   Genes: g.3543.peg.1229
2. NADPH protein-disulfide oxidoreductase
   NADP+ + Protein dithiol ⇌ H+ + NADPH + Protein disulfide  (cytosol)
   Genes: g.3543.peg.1637
Subsystem: Others

1. protoporphyrin hydrolase
   3 O2 + 2 Protoporphyrinogen IX → 6 H2O + 2 Protoporphyrin  (cytosol)
   Genes: g.3543.peg.407
2. Ferrochelatase, Cytosol
   Fe2+ + Protoporphyrin → 2 H+ + Protoheme  (cytosol)
   Genes: g.3543.peg.720
Subsystem: Heme synthesis

1. Glucose-1-Phosphate Thymidylyltransferase, EC 2.7.7.24
   dTTP + D-Glucose 1-phosphate + H+ → dTDP-glucose(2-) + Diphosphate  (cytosol)
   Genes: g.3543.peg.1059
2. DTDPglucose 4, 6-Dehydratase, EC 4.2.1.46
   dTDP-glucose(2-) → dTDP-4-dehydro-6-deoxy-alpha-D-glucose(2-) + H2O  (cytosol)
   Genes: g.3543.peg.501
Subsystem: Nucleotide sugar metabolism

1. L-Glutamate 5-Semialdehyde Dehydratase (Spontaneous)
   L-Glutamate 5-semialdehyde → 1-Pyrroline-5-carboxylate + H2O + H+  (cytosol)
   Genes: unknown gene
2. 2-Oxoglutaramate Amidohydrolase, EC 3.5.1.111, 3.5.1.3
   2-oxoglutaramate + H2O → 2-Oxoglutarate + Ammonium  (cytosol)
   Genes: g.3543.peg.757
Subsystem: Urea cycle

1. Glutamyl-tRNA synthetase, EC 6.1.1, 6.1.1.17, 6.1.1.24
   ATP + L-glutamate(1-) + tRNA (Glu) → AMP + L-Glutamyl-tRNA(Glu) + Diphosphate  (cytosol)
   Genes: g.3543.peg.20
Subsystem: tRNA Charging

1. GTP Cyclohydrolase I, EC 3.5.4.16
   GTP + H2O → 7,8-dihydroneopterin 3-triphosphate(4-) + Formate + H+  (cytosol)
   Genes: 879243.3.peg.1100
Subsystem: Tetrahydrobiopterin metabolism

1. Carboxylic Acid Dissociation
   CO2 + H2O ⇌ H+ + Bicarbonate  (cytosol)
2. Inorganic Triphosphatase, EC 3.6.1.25
   H2O + triphosphate(5-) → H+ + phosphate + Diphosphate  (cytosol)
Subsystem: Miscellaneous

1. Oxaloacetate Decarboxylase, EC 1.1.1.38, 1.1.1.40, 4.1.1.3
   H+ + Oxaloacetate → CO2 + pyruvate  (cytosol)
   Genes: g.3543.peg.1143
Subsystem: Unassigned

1. Inorganic Diphosphatase, EC 3.6.1.1
   H2O + Diphosphate → H+ + 2 phosphate  (cytosol)
Subsystem: Oxidative phosphorylation

1. Superoxide Dismutase, EC 1.15.1.1
   2 H+ + 2 superoxide → Hydrogen peroxide + O2  (cytosol)
   Genes: g.3543.peg.1179
2. hydrogen peroxide reductase (thioredoxin), EC 1.11.1.15, 1.11.1.16
   Hydrogen peroxide + Reduced thioredoxin → 2 H2O + Oxidized thioredoxin  (cytosol)
   Genes: g.3543.peg.28 or g.3543.peg.1616
Subsystem: ROS detoxification

1. sucrose hydrolyzing enzyme, EC 2.4.1.10, 2.4.1.4, 2.4.1.9
   H2O + Sucrose → D-Fructose + D-glucose  (cytosol)
   Genes: g.3543.peg.1124
Subsystem: Plant polysaccharide degradation

1. L(+)-tartrate dehydratase, EC 4.2.1.32
   L-tartrate → H2O + Oxaloacetate  (cytosol)
   Genes: g.3543.peg.39 or g.3543.peg.320
Subsystem: Glyoxylate and dicarboxylate metabolism

1. Thioredoxin reductase (EC 1.8.1.9)
   H+ + NADPH + Oxidized thioredoxin ⇌ NADP+ + Reduced thioredoxin  (cytosol)
   Genes: g.3543.peg.1404
Subsystem: Sulfur metabolism